Pathway: Efferocytosis - Pseudomonas sp. AN-1
KEGG pathway psao04148
Organism: Pseudomonas sp. AN-1 (Prokaryotes > Bacteria > other Gammaproteobacteria > Pseudomonas)
Projected from a reference pathway through KEGG orthologs, so not all of it need apply to this organism.
Only part of this genome's gene assignments is listed here.
Class: Cellular Processes > Transport and catabolism

Genes
petA (SK095_19550): (GenBank) ubiquinol-cytochrome c reductase iron-sulfur subunit [K00411; EC 7.1.1.8]
rocF (SK095_12135): (GenBank) arginase [K01476; EC 3.5.3.1]
speC (SK095_04790): (GenBank) ornithine decarboxylase [K01581; EC 4.1.1.17]
SK095_10995: type III PLP-dependent enzyme [K01581; EC 4.1.1.17]
